OptFlux repository model iSS884: Nitrogen metabolism
Organism: an organism that the file does not name
2 reactions and 2 genes.

reaction | equation | compartment | EC | gene rule | PMID
nitric oxide, NAD(P)H2:oxygen oxidoreductase | 2 Oxygen_O2 + H+_H + 2 Nitric oxide_NO + NADH_C21H29N7O14P2 <=> NAD+_C21H28N7O14P2 + 2 Nitrate_HNO3 | cytosol | - | PICST_88330 | -
L-glutamate:ferredoxin oxidoreductase (transaminating) | 2 Reduced ferredoxin + L-Glutamine_C5H10N2O3 + 2-Oxoglutarate_C5H6O5 + 2 H+_H => 2 L-Glutamate_C5H9NO4 + 2 Oxidized ferredoxin | cytosol | - | PICST_87428 | -